# Cardiolipin Biosynthesis CL(i-12:0/18:2(9Z,11Z)/i-17:0/i-15:0) (SMP0049329, PW050237)

Organism: Homo sapiens
Category: Disease

## Description
Cardiolipin (CL) is an important component of the inner mitochondrial membrane where it constitutes about 20% of the total lipid composition. It is essential for the optimal function of numerous enzymes that are involved in mitochondrial energy metabolism. (Wikipedia) Cardiolipin biosynthesis occurs mainly in the mitochondria, but there also exists an alternative synthesis route for CDP-diacylglycerol that takes place in the endoplasmic reticulum. This second route may supplement this pathway. All membrane-localized enzymes are coloured dark green in the image. First, dihydroxyacetone phosphate (or glycerone phosphate) from glycolysis is used by the cytosolic enzyme glycerol-3-phosphate dehydrogenase [NAD(+)] to synthesize sn-glycerol 3-phosphate. Second, the mitochondrial outer membrane enzyme glycerol-3-phosphate acyltransferase esterifies an acyl-group to the sn-1 position of sn-glycerol 3-phosphate to form 1-acyl-sn-glycerol 3-phosphate (lysophosphatidic acid or LPA). Third, the enzyme 1-acyl-sn-glycerol-3-phosphate acyltransferase converts LPA into phosphatidic acid (PA or 1,2-diacyl-sn-glycerol 3-phosphate) by esterifying an acyl-group to the sn-2 position of the glycerol backbone. PA is then transferred to the inner mitochondrial membrane to continue cardiolipin synthesis. Fourth, magnesium-dependent phosphatidate cytidylyltransferase catalyzes the conversion of PA into CDP-diacylglycerol. Fifth, CDP-diacylglycerol--glycerol-3-phosphate 3-phosphatidyltransferase synthesizes phosphatidylglycerophosphate (PGP). Sixth, phosphatidylglycerophosphatase and protein-tyrosine phosphatase dephosphorylates PGP to form phosphatidylglycerol (PG). Last, cardiolipin synthase catalyzes the synthesis of cardiolipin by transferring a phosphatidyl group from a second CDP-diacylglycerol to PG. It requires a divalent metal cation cofactor. Newly synthesized cardiolipins undergo remodeling, a process carried out by the enzyme tafazzin. A mutated tafazzin gene disrupts this post-synthetic remodeling and causes Barth syndrome (BTHS), an X-linked human disease (PMID: 16973164). BTHS patients seem to lack acyl specificity and consequently, many potential cardiolipin species can exist (PMID: 16226238).

## Steps
1. NADH + Dihydroxyacetone phosphate + Hydrogen Ion => NAD + Glycerol 3-phosphate; enzyme: Glycerol-3-phosphate dehydrogenase [NAD(+)], cytoplasmic (GPD1)
2. Isododecanoyl-CoA + Glycerol 3-phosphate => Coenzyme A + LPA(i-12:0/0:0); enzyme: Glycerol-3-phosphate acyltransferase 1, mitochondrial (GPAM)
3. LPA(i-12:0/0:0) + (9Z,11Z)-Octadecadienoyl-CoA => Coenzyme A + PA(i-12:0/18:2(9Z,11Z)); enzyme: 1-acyl-sn-glycerol-3-phosphate acyltransferase epsilon (AGPAT5)
4. Cytidine triphosphate + PA(i-12:0/18:2(9Z,11Z)) => CDP-DG(i-12:0/18:2(9Z,11Z)) + Pyrophosphate; enzyme: Phosphatidate cytidylyltransferase 2 (CDS2); EC 2.7.7.41
5. CDP-DG(i-12:0/18:2(9Z,11Z)) + Glycerol 3-phosphate => Cytidine monophosphate + PGP(i-12:0/18:2(9Z,11Z)); enzyme: CDP-diacylglycerol--glycerol-3-phosphate 3-phosphatidyltransferase, mitochondrial (PGS1); EC 2.7.8.5
6. PGP(i-12:0/18:2(9Z,11Z)) + Water => PG(i-12:0/18:2(9Z,11Z)) + Phosphate; enzyme: Phosphatidylglycerophosphatase and protein-tyrosine phosphatase 1 (PTPMT1)
7. CDP-DG(i-17:0/i-15:0) + PG(i-12:0/18:2(9Z,11Z)) => Cytidine monophosphate + CL(i-12:0/18:2(9Z,11Z)/i-17:0/i-15:0); enzyme: Cardiolipin synthase (CRLS1)

## Linked pathways
Glycolysis via Dihydroxyacetone phosphate

## Proteins
Phosphatidate cytidylyltransferase 2 (CDS2, O95674); Cardiolipin synthase (CRLS1, Q9UJA2); CDP-diacylglycerol--glycerol-3-phosphate 3-phosphatidyltransferase, mitochondrial (PGS1, Q32NB8); Glycerol-3-phosphate acyltransferase 1, mitochondrial (GPAM, Q9HCL2); Glycerol-3-phosphate dehydrogenase [NAD(+)], cytoplasmic (GPD1, P21695); Phosphatidylglycerophosphatase and protein-tyrosine phosphatase 1 (PTPMT1, Q8WUK0); 1-acyl-sn-glycerol-3-phosphate acyltransferase epsilon (AGPAT5, Q9NUQ2)

## Metabolites
(9Z,11Z)-Octadecadienoyl-CoA; CDP-DG(i-12:0/18:2(9Z,11Z)); CDP-DG(i-17:0/i-15:0); CL(i-12:0/18:2(9Z,11Z)/i-17:0/i-15:0); Coenzyme A; Cytidine monophosphate; Cytidine triphosphate; Dihydroxyacetone phosphate; Glycerol 3-phosphate; Hydrogen Ion; Isododecanoyl-CoA; LPA(i-12:0/0:0); NAD; NADH; PA(i-12:0/18:2(9Z,11Z)); PG(i-12:0/18:2(9Z,11Z)); PGP(i-12:0/18:2(9Z,11Z)); Phosphate; Pyrophosphate; Water

## References
PMID 16678169, PMID 21173190, PMID 22409430, PMID 18238778, PMID 16460752, PMID 24549054, PMID 7772607, PMID 14702039, PMID 17974005